Thiamine metabolism in Enterobacter aerogenes FGI35
Subsystem of AGORA2 Enterobacter aerogenes FGI35, a genome-scale metabolic model of Enterobacter aerogenes FGI35, version 2.01. It holds 15 reactions and 23 genes.

1. 4-amino-5-hydroxymethyl-2-methylpyrimidine synthetase (AHMMPS)
   5-amino-1-(5-phospho-D-ribosyl)imidazole + H2O → 4-Amino-5-hydroxymethyl-2-methylpyrimidine + glycolaldehyde + 0.5 O2 + phosphate  (cytosol)
   Genes: ENTAE_RS0124230

2. hydroxymethylpyrimidine kinase (ATP) (HMPK1), EC 2.7.1.49
   4-Amino-5-hydroxymethyl-2-methylpyrimidine + ATP → 4-Amino-2-methyl-5-phosphomethylpyrimidine + ADP + H+  (cytosol)
   Genes: ENTAE_RS0108855

3. phosphomethylpyrimidine kinase (PMPK), EC 2.7.4.7
   4-Amino-2-methyl-5-phosphomethylpyrimidine + ATP → 2-Methyl-4-amino-5-hydroxymethylpyrimidine diphosphate + ADP  (cytosol)
   Genes: 685445.4.1746_18.peg

4. thiamine-phosphate diphosphorylase (TMPPP), EC 2.5.1.3
   2-Methyl-4-amino-5-hydroxymethylpyrimidine diphosphate + 4-Methyl-5-(2-phosphoethyl)-thiazole + H+ → Diphosphate + Thiamin monophosphate  (cytosol)
   Genes: ENTAE_RS0124235

5. Thiamin Phosphatase (THMP), EC 3.1.3.1, 3.1.3.100, 3.1.3.2
   H2O + Thiamin monophosphate → phosphate + Thiamin  (cytosol)
   Genes: otsB

6. thiamine kinase (TMK), EC 2.7.1.89
   ATP + Thiamin → ADP + H+ + Thiamin monophosphate  (cytosol)
   Genes: (thiK or ENTAE_RS0116110) or I6L72_RS01970

7. thiamine-phosphate kinase (TMPK), EC 2.7.4.16
   ATP + Thiamin monophosphate → ADP + Thiamine diphosphate  (cytosol)
   Genes: ENTAE_RS0120025 or WP_020079498.1

8. Thiamine-phosphate diphosphorylase (TMPPP_1)
   2-Methyl-4-amino-5-hydroxymethylpyrimidine diphosphate + 4-Methyl-5-[2-(phosphonooxy)ethyl]-1,3-thiazole-2-carboxylate + 2 H+ ⇌ CO2 + Diphosphate + Thiamin monophosphate  (cytosol)
   Genes: 685445.4.4769_5.peg

9. thiaminase (TMN), EC 3.5.99.2
   H2O + Thiamin → 4-Amino-5-hydroxymethyl-2-methylpyrimidine + 4-Methyl-5-(2-hydroxyethyl)-thiazole + H+  (cytosol)
   Genes: ENTAE_RS0118550 or WP_020077617.1 or nagB

10. hydroxyethylthiazole kinase (HETZK), EC 2.7.1.50
   4-Methyl-5-(2-hydroxyethyl)-thiazole + ATP → 4-Methyl-5-(2-phosphoethyl)-thiazole + ADP + H+  (cytosol)
   Genes: ENTAE_RS0108850 or WP_015365766.1

11. 4-amino-2-methyl-5-phosphomethylpyrimidine synthetase (AMPMS2)
   5-amino-1-(5-phospho-D-ribosyl)imidazole + H2O + NAD+ → 4-Amino-2-methyl-5-phosphomethylpyrimidine + 2 Formate + 3 H+ + NADH  (cytosol)

12. 4-amino-2-methyl-5-phosphomethylpyrimidine synthetase (AMPMS3)
   5-amino-1-(5-phospho-D-ribosyl)imidazole + S-Adenosyl-L-methionine → 4-Amino-2-methyl-5-phosphomethylpyrimidine + carbon monoxide + 5-Deoxyadenosine + Formate + 2 H+ + L-methionine  (cytosol)
   Genes: 685445.4.4768_16.peg

13. tRNA uracil 4-sulfurtransferase (THII)
   Adenylyl-[ThiS protein] + S-sulfanylcysteine-[IscS protein] + NADPH ⇌ AMP + HS-[IscS protein] + NADP+ + Thiocarboxy-[ThiS protein]  (cytosol)
   Genes: 685445.4.3930_21.peg

14. Thiazole synthase (DXYTST)
   1-deoxy-D-xylulose 5-phosphate + Iminoglycine + Thiocarboxy-[ThiS protein] ⇌ 2-[(2R,5Z)-2-Carboxy-4-methylthiazol-5(2H)-ylidene]ethyl phosphate + 2 H2O + H+ + [ThiS protein]  (cytosol)
   Genes: 685445.4.4772.peg

15. thiazole phosphate synthesis (THZPSN)
   ATP + L-cysteine + 1-deoxy-D-xylulose 5-phosphate + L-tyrosine → 4-Hydroxy-benzyl alcohol + 4-Methyl-5-(2-phosphoethyl)-thiazole + L-alanine + AMP + CO2 + H2O + H+ + Diphosphate  (cytosol)
   Genes: ENTAE_RS0124250 and (WP_020079902.1 or ENTAE_RS0124245) and unknown genes and ENTAE_RS0124240